Model Exported from COBRA Toolbox (segrelab/Prochlorococcus_Model): Ubiquinone and other terpenoid-quinone biosynthesis
Organism: Prochlorococcus marinus subsp. pastoris str. CCMP1986
9 reactions and 8 genes.

reaction | equation | compartment | EC | gene rule | PMID
chorismate hydroxymutase | Chorismate → Isochorismate | cytoplasm | - | COBRAProtein237 [PMM0607] and COBRAProtein67 [PMM0175] and COBRAProtein69 [PMM0177] | -
2-succinyl-5-enolpyruvyl-6-hydroxy-3-cyclohexene-1-carboxylate synthase | 2-Oxoglutarate + Isochorismate → CO2 + 2-Succinyl-5-enolpyruvyl-6-hydroxy-3-cyclohexene-1-carboxylate | cytoplasm | - | COBRAProtein237 [PMM0607] | -
2-succinyl-6-hydroxy-2,4-cyclohexadiene-1-carboxylate synthase | 2-Succinyl-5-enolpyruvyl-6-hydroxy-3-cyclohexene-1-carboxylate → Pyruvate + (1R 6R)-6-Hydroxy-2-succinylcyclohexa-2 4-diene-1-carboxylate | cytoplasm | - | COBRAProtein237 [PMM0607] and COBRAProtein69 [PMM0177] | -
(1R,6R)-6-hydroxy-2-succinylcyclohexa-2,4-diene-1-carboxylate hydrolyase | (1R 6R)-6-Hydroxy-2-succinylcyclohexa-2 4-diene-1-carboxylate → H2O + 2-Succinylbenzoate | cytoplasm | - | COBRAProtein237 [PMM0607] and COBRAProtein67 [PMM0175] and COBRAProtein69 [PMM0177] | -
O-Succinylbenzoate:CoA ligase | ATP + CoA + 2-Succinylbenzoate → Diphosphate + AMP + 2-Succinylbenzoyl-CoA | cytoplasm | - | COBRAProtein66 [PMM0174] | -
4-(2-carboxyphenyl)-4-oxobutanoyl-CoA dehydratase | 2-Succinylbenzoyl-CoA → H2O + 1_4-Dihydroxy-2-naphthoyl-CoA | cytoplasm | - | COBRAProtein238 [PMM0608] | -
1,4-dihydroxy-2-naphthoyl-CoA hydrolase | H2O + 1_4-Dihydroxy-2-naphthoyl-CoA → CoA + 1_4-Dihydroxy-2-naphthoate | cytoplasm | - | COBRAProtein65 [PMM0173] | -
all-trans-polyprenyl diphosphate:1,4-dihydroxy-2-naphthoate polyprenyltransferase | 1_4-Dihydroxy-2-naphthoate + all-trans-Octaprenyl diphosphate → CO2 + Diphosphate + 2-Demethylmenaquinone | cytoplasm | - | COBRAProtein68 [PMM0176] | -
S-adenosyl-L-methione:demethylmenaquinone methyltransferase | S-Adenosyl-L-methionine + 2-Demethylmenaquinone ⇌ S-Adenosyl-L-homocysteine + Menaquinone | cytoplasm | - | COBRAProtein166 [PMM0431] | -

Genes: COBRAProtein237, COBRAProtein67, COBRAProtein69, COBRAProtein66, COBRAProtein166, COBRAProtein68, COBRAProtein65, COBRAProtein238